One subsystem of Path2Models BMID000000140752, a genome-scale metabolic model of Streptococcus infantarius (strain CJ18): 1 reaction and 1 gene.
The model assigns no subsystems; reactions are grouped by the KEGG pathway of their KEGG reaction, so a group may be only a fragment of its pathway. Arrows are two-way because the pipeline did not curate directions.

- H2O + dTDP-4-dehydro-6-deoxy-alpha-D-glucose <=> dTDP-alpha-D-glucose in the intracellular. dTDPglucose 4,6-hydro-lyase (EC 4.2.1.46), encoded by Sinf_0648.

Subsystem: Biosynthesis of vancomycin group antibiotics